One subsystem of SRR9275264.asm1 (Gibbons-Lab/2021_microbiome_course_data), a genome-scale metabolic model of an organism or community that the file does not name: 4 reactions and 9 genes.
The model file names no subsystems; reactions are grouped by the subsystem or pathway that their identifiers have in BiGG, VMH, KEGG or MetaCyc, so a group may be only a fragment of its pathway.

1. Methylglyoxal synthase, EC 4.2.3.3
   Dihydroxyacetone phosphate => Methylglyoxal + Phosphate  (cytosol)
   Genes: k141_13_14 (can also be spontaneous)

2. Aldose reductase (methylglyoxal), EC 1.1.1.-
   H+ + Methylglyoxal + NADPH => Acetol cytosol + NADP+  (cytosol)
   Genes: k141_17_43 or k141_17_8 or k141_29_192 or k141_29_194 or k141_37_153 or k141_51_160 or k141_8_52

3. D-Lactaldehyde:NAD+ 1-oxidoreductase, EC 1.1.1.78, 1.1.1.79
   H+ + Methylglyoxal + NADH => D-Lactaldehyde + NAD+  (cytosol)
   Genes: k141_37_153 or k141_51_160

4. Lacaldehyde reductase (R-propane-1,2-diol forming), EC 1.1.1.77
   H+ + D-Lactaldehyde + NADH <=> (R)-Propane-1,2-diol + NAD+  (cytosol)
   Genes: k141_51_160 or k141_8_26

Subsystem: Methylglyoxal Metabolism